# Peptidoglycan biosynthesis - Methylobacterium sp. NMS14P
KEGG pathway mens00550
Organism: Methylobacterium sp. NMS14P (Prokaryotes > Bacteria > Alphaproteobacteria > Methylobacterium)
The steps and any description are KEGG's general ones. This genome's genes are matched to them by orthology.
Only part of this genome's gene assignments is listed here.
Class: Metabolism > Glycan biosynthesis and metabolism

## Reactions
* UDP-N-acetyl-alpha-D-glucosamine => UDP-N-acetyl-3-(1-carboxyvinyl)-D-glucosamine. Phosphoenolpyruvate + UDP-N-acetyl-alpha-D-glucosamine <=> UDP-N-acetyl-3-(1-carboxyvinyl)-D-glucosamine + Orthophosphate (R00660, EC 2.5.1.7). Catalysed by UDP-N-acetylglucosamine 1-carboxyvinyltransferase: murA (LOK46_18630).
* UDP-N-acetyl-3-(1-carboxyvinyl)-D-glucosamine => UDP-N-acetylmuramate. UDP-N-acetylmuramate + NAD+ <=> UDP-N-acetyl-3-(1-carboxyvinyl)-D-glucosamine + NADH + H+ (R03191, EC 1.3.1.98). Catalysed by UDP-N-acetylmuramate dehydrogenase: murB (LOK46_12665).
* UDP-N-acetylmuramate => UDP-N-acetylmuramoyl-L-alanine. ATP + UDP-N-acetylmuramate + L-Alanine <=> ADP + Orthophosphate + UDP-N-acetylmuramoyl-L-alanine (R03193, EC 6.3.2.8). Catalysed by UDP-N-acetylmuramate--alanine ligase: murC (LOK46_12670).
* UDP-N-acetylmuramoyl-L-alanine => UDP-N-acetylmuramoyl-L-alanyl-D-glutamate. ATP + UDP-N-acetylmuramoyl-L-alanine + D-Glutamate <=> ADP + Orthophosphate + UDP-N-acetylmuramoyl-L-alanyl-D-glutamate (R02783, EC 6.3.2.9). Catalysed by UDP-N-acetylmuramoylalanine--D-glutamate ligase: murD (LOK46_12690).
* UDP-N-acetylmuramoyl-L-alanyl-gamma-D-glutamyl-L-lysine + D-Alanyl-D-alanine => UDPMurNAc(oyl-L-Ala-D-gamma-Glu-L-Lys-D-Ala-D-Ala). ATP + UDP-N-acetylmuramoyl-L-alanyl-gamma-D-glutamyl-L-lysine + D-Alanyl-D-alanine <=> ADP + Orthophosphate + UDPMurNAc(oyl-L-Ala-D-gamma-Glu-L-Lys-D-Ala-D-Ala) (R04573, EC 6.3.2.10). Catalysed by UDP-N-acetylmuramoyl-tripeptide--D-alanyl-D-alanine ligase: LOK46_12700.
* UDPMurNAc(oyl-L-Ala-D-gamma-Glu-L-Lys-D-Ala-D-Ala) + di-trans,poly-cis-Undecaprenyl phosphate => MurAc(oyl-L-Ala-D-gamma-Glu-L-Lys-D-Ala-D-Ala)-diphospho-undecaprenol. UDPMurNAc(oyl-L-Ala-D-gamma-Glu-L-Lys-D-Ala-D-Ala) + di-trans,poly-cis-Undecaprenyl phosphate <=> UMP + MurAc(oyl-L-Ala-D-gamma-Glu-L-Lys-D-Ala-D-Ala)-diphospho-undecaprenol (R05629, EC 2.7.8.13). Catalysed by phospho-N-acetylmuramoyl-pentapeptide-transferase: mraY (LOK46_12695).
* MurAc(oyl-L-Ala-D-gamma-Glu-L-Lys-D-Ala-D-Ala)-diphospho-undecaprenol => Undecaprenyl-diphospho-N-acetylmuramoyl-(N-acetylglucosamine)-L-alanyl-gamma-D-glutamyl-L-lysyl-D-alanyl-D-alanine. MurAc(oyl-L-Ala-D-gamma-Glu-L-Lys-D-Ala-D-Ala)-diphospho-undecaprenol + UDP-N-acetyl-alpha-D-glucosamine <=> Undecaprenyl-diphospho-N-acetylmuramoyl-(N-acetylglucosamine)-L-alanyl-gamma-D-glutamyl-L-lysyl-D-alanyl-D-alanine + UDP (R05662, EC 2.4.1.227). Catalysed by UDP-N-acetylglucosamine--N-acetylmuramyl-(pentapeptide) pyrophosphoryl-undecaprenol N-acetylglucosamine transferase: murG (LOK46_12675).
* UDP-N-acetylmuramoyl-L-alanyl-D-glutamate => UDP-N-acetylmuramoyl-L-alanyl-gamma-D-glutamyl-meso-2,6-diaminopimelate. ATP + UDP-N-acetylmuramoyl-L-alanyl-D-glutamate + meso-2,6-Diaminoheptanedioate <=> ADP + Orthophosphate + UDP-N-acetylmuramoyl-L-alanyl-gamma-D-glutamyl-meso-2,6-diaminopimelate (R02788, EC 6.3.2.13). Catalysed by UDP-N-acetylmuramoyl-L-alanyl-D-glutamate--2,6-diaminopimelate ligase: LOK46_12705.
* UDP-N-acetylmuramoyl-L-alanyl-gamma-D-glutamyl-meso-2,6-diaminopimelate + D-Alanyl-D-alanine => UDP-N-acetylmuramoyl-L-alanyl-D-glutamyl-6-carboxy-L-lysyl-D-alanyl-D-alanine. ATP + UDP-N-acetylmuramoyl-L-alanyl-gamma-D-glutamyl-meso-2,6-diaminopimelate + D-Alanyl-D-alanine <=> ADP + Orthophosphate + UDP-N-acetylmuramoyl-L-alanyl-D-glutamyl-6-carboxy-L-lysyl-D-alanyl-D-alanine (R04617, EC 6.3.2.10). Catalysed by UDP-N-acetylmuramoyl-tripeptide--D-alanyl-D-alanine ligase: LOK46_12700.
* UDP-N-acetylmuramoyl-L-alanyl-D-glutamyl-6-carboxy-L-lysyl-D-alanyl-D-alanine + di-trans,poly-cis-Undecaprenyl phosphate => Undecaprenyl-diphospho-N-acetylmuramoyl-L-alanyl-D-glutamyl-meso-2,6-diaminopimeloyl-D-alanyl-D-alanine. UDP-N-acetylmuramoyl-L-alanyl-D-glutamyl-6-carboxy-L-lysyl-D-alanyl-D-alanine + di-trans,poly-cis-Undecaprenyl phosphate <=> UMP + Undecaprenyl-diphospho-N-acetylmuramoyl-L-alanyl-D-glutamyl-meso-2,6-diaminopimeloyl-D-alanyl-D-alanine (R05630, EC 2.7.8.13). Catalysed by phospho-N-acetylmuramoyl-pentapeptide-transferase: mraY.
* Undecaprenyl-diphospho-N-acetylmuramoyl-L-alanyl-D-glutamyl-meso-2,6-diaminopimeloyl-D-alanyl-D-alanine => Undecaprenyl-diphospho-N-acetylmuramoyl-(N-acetylglucosamine)-L-alanyl-D-glutamyl-meso-2,6-diaminopimeloyl-D-alanyl-D-alanine. Undecaprenyl-diphospho-N-acetylmuramoyl-L-alanyl-D-glutamyl-meso-2,6-diaminopimeloyl-D-alanyl-D-alanine + UDP-N-acetyl-alpha-D-glucosamine <=> Undecaprenyl-diphospho-N-acetylmuramoyl-(N-acetylglucosamine)-L-alanyl-D-glutamyl-meso-2,6-diaminopimeloyl-D-alanyl-D-alanine + UDP (R05032, EC 2.4.1.227). Catalysed by UDP-N-acetylglucosamine--N-acetylmuramyl-(pentapeptide) pyrophosphoryl-undecaprenol N-acetylglucosamine transferase: murG.
* UDP-N-acetyl-3-(1-carboxyvinyl)-D-glucosamine => UDP-N-acetylmuramate. UDP-N-acetylmuramate + NADP+ <=> UDP-N-acetyl-3-(1-carboxyvinyl)-D-glucosamine + NADPH + H+ (R03192, EC 1.3.1.98). Catalysed by UDP-N-acetylmuramate dehydrogenase: murB.

## Other genes on the map
* LOK46_12710: penicillin-binding protein 2 [K03587; EC 3.4.16.4]
* mtgA (LOK46_03295): peptidoglycan glycosyltransferase [K03814; EC 2.4.99.28]
* LOK46_17105: penicillin-binding protein [K05366; EC 2.4.99.28, 3.4.16.4]
* pbpC (LOK46_04825): penicillin-binding protein 1C [K05367; EC 2.4.99.28]
